GCA_000828055.2 (dienerlab/2026_strain_course): D-xylose degradation IV
Organism: an organism or community that the file does not name
4 reactions and 7 genes.

1. Glycolate:NADP+ oxidoreductase (rxn00324_c0), EC 1.1.1.26
   NADP + Glycolate ⇌ H+ + Glyoxalate + NADPH  (cytosol)
   Genes: CP010523_2_1118 or CP010523_2_1930 or CP010523_2_195 or CP010523_2_3320 or CP010523_2_4333

2. acetyl-CoA:glyoxylate C-acetyltransferase (thioester-hydrolysing, carboxymethyl-forming) (rxn00330_c0), EC 2.3.3.9
   H2O + Glyoxalate + Acetyl-CoA → H+ + CoA + L-Malate  (cytosol)
   Genes: CP010523_2_4843

3. Glycolate:NAD+ oxidoreductase (rxn00512_c0), EC 1.1.1.26
   NAD + Glycolate → H+ + Glyoxalate + NADH  (cytosol)
   Genes: CP010523_2_1118 or CP010523_2_1930 or CP010523_2_195 or CP010523_2_3320 or CP010523_2_4333

4. D-Glycerate:NAD+ 2-oxidoreductase (rxn01011_c0), EC 1.1.1.81
   NAD + Glycerate ⇌ H+ + NADH + Hydroxypyruvate  (cytosol)
   Genes: CP010523_2_195 or CP010523_2_3022 or CP010523_2_3320

Genes: CP010523_2_1118, CP010523_2_1930, CP010523_2_195, CP010523_2_3320, CP010523_2_4333, CP010523_2_4843, CP010523_2_3022